Transport, Outer Membrane Porin in an organism or community that the file does not name
Subsystem of Halomonas_M9 (EnuhBlaise/Halomonas-elongata-Genome-Scale-Model), a genome-scale metabolic model of an organism or community that the file does not name. It holds 175 reactions and 7 genes.
The model file names no subsystems; reactions are grouped by the subsystem or pathway that their identifiers have in BiGG, VMH, KEGG or MetaCyc, so a group may be only a fragment of its pathway.

reaction | equation | compartment | EC | gene rule | PMID
34dhpactex: Dihydroxyphenylacetaldehyde transport via diffusion (extracellular to periplasm) | 3,4-Dihydroxyphenylacetaldehyde [extracellular space] <=> 3,4-Dihydroxyphenylacetaldehyde [periplasm] | several | - | fig_6666666_879901_peg_1602 | -
3hoxpactex: 3 hydroxyphenylacetic acid transport via diffusion extracellular to periplasm | 3 Hydroxyphenylacetic acid [extracellular space] <=> 3 Hydroxyphenylacetic acid [periplasm] | several | - | fig_6666666_879901_peg_1602 or fig_6666666_879901_peg_2962 | -
3PEPTtex: LalaDgluMdap (tripeptide) transport via diffusion (extracellular to periplasm) | L-alanine-D-glutamate-meso-2,6-diaminoheptanedioate [extracellular space] <=> L-alanine-D-glutamate-meso-2,6-diaminoheptanedioate [periplasm] | several | - | fig_6666666_879901_peg_1602 | -
4PEPTtex: LalaDgluMdapDala (pentapeptide) transport via diffusion (extracellular to periplasm) | L-alanine-D-glutamate-meso-2,6-diaminoheptanedioate-D-alanine [extracellular space] <=> L-alanine-D-glutamate-meso-2,6-diaminoheptanedioate-D-alanine [periplasm] | several | - | fig_6666666_879901_peg_1602 | -
5MTRtex: 5-Methylthio-D-ribose transport via proton diffusion (extracellular to periplasm) | 5-Methylthio-D-ribose [extracellular space] <=> 5-Methylthio-D-ribose [periplasm] | several | - | fig_6666666_879901_peg_1602 | -
ABUTtex: 4-aminobutyrate transport via diffusion (extracellular to periplasm) | 4-Aminobutanoate [extracellular space] <=> 4-Aminobutanoate [periplasm] | several | - | fig_6666666_879901_peg_1602 | -
ACACtex: Acetoacetate transport via diffusion (extracellular to periplasm) | Acetoacetate [extracellular space] <=> Acetoacetate [periplasm] | several | - | fig_6666666_879901_peg_1602 | -
ACALDtex: Acetaldehyde transport via diffusion (extracellular to periplasm) | Acetaldehyde [extracellular space] <=> Acetaldehyde [periplasm] | several | - | fig_6666666_879901_peg_1602 | -
ACGAtex: N-Acetyl-D-glucosamine transport via diffusion (extracellular to periplasm) | N-Acetyl-D-glucosamine [extracellular space] <=> N-Acetyl-D-glucosamine [periplasm] | several | - | fig_6666666_879901_peg_1602 | -
ACMANAtex: N-acetyl-D-mannosamine transport via diffusion (extracellular to periplasm) | N-Acetyl-D-mannosamine [extracellular space] <=> N-Acetyl-D-mannosamine [periplasm] | several | - | fig_6666666_879901_peg_1602 | -
ACMUMtex: N-acetylmuramate transport via diffusion (extracellular to periplasm) | N-Acetylmuramate [extracellular space] => N-Acetylmuramate [periplasm] | several | - | fig_6666666_879901_peg_1602 | -
ACSERtex: O-Acetyl-L-serine transport via diffusion (extracellular to periplasm) | O-Acetyl-L-serine [extracellular space] <=> O-Acetyl-L-serine [periplasm] | several | - | fig_6666666_879901_peg_1602 | -
ACtex: Acetate transport via diffusion (extracellular to periplasm) | Acetate [extracellular space] <=> Acetate [periplasm] | several | - | fig_6666666_879901_peg_1602 or fig_6666666_879901_peg_308 | -
ADEtex: Adenine transport via diffusion (extracellular to periplasm) | Adenine [extracellular space] <=> Adenine [periplasm] | several | - | fig_6666666_879901_peg_1602 | -
AGMtex: Agmatine transport via diffusion (extracellular to periplasm) | Agmatine [extracellular space] <=> Agmatine [periplasm] | several | - | fig_6666666_879901_peg_1602 | -
ALAALAtex: D-alanyl-D-alanine (DalaDala) transport via diffusion (extracellular to periplasm) | D-Alanyl-D-alanine [extracellular space] <=> D-Alanyl-D-alanine [periplasm] | several | - | fig_6666666_879901_peg_1602 | -
ALAtex: L-alanine transport via diffusion (extracellular to periplasm) | L-Alanine [extracellular space] <=> L-Alanine [periplasm] | several | - | fig_6666666_879901_peg_1602 | -
ALLTNtex: Allantoin transport via diffusion (extracellular to periplasm) | Allantoin [extracellular space] <=> Allantoin [periplasm] | several | - | fig_6666666_879901_peg_1602 | -
ANHGMtex: GlcNAc-anhMurNAc transport via diffusion (extracellular to periplasm) | N-Acetyl-D-glucosamine(anhydrous)N-Acetylmuramic acid [extracellular space] <=> N-Acetyl-D-glucosamine(anhydrous)N-Acetylmuramic acid [periplasm] | several | - | fig_6666666_879901_peg_1602 | -
ARBtex: L-arabinose transport via diffusion (extracellular to periplasm) | L-Arabinose [extracellular space] <=> L-Arabinose [periplasm] | several | - | fig_6666666_879901_peg_1602 | -
ARGtex: L-arginine transport via diffusion (extracellular to periplasm) | L-Arginine [extracellular space] <=> L-Arginine [periplasm] | several | - | fig_6666666_879901_peg_1602 | -
ASNtex: L-asparagine transport via diffusion (extracellular to periplasm) | L-Asparagine [extracellular space] <=> L-Asparagine [periplasm] | several | - | fig_6666666_879901_peg_1602 | -
ASO3tex: Arsenite transport via diffusion (extracellular to periplasm) | Arsenite [extracellular space] <=> Arsenite [periplasm] | several | - | fig_6666666_879901_peg_1602 | -
ASPtex: L-aspartate transport via diffusion (extracellular to periplasm) | L-Aspartate [extracellular space] <=> L-Aspartate [periplasm] | several | - | fig_6666666_879901_peg_1602 | -
BUTtex: Butyrate transport via diffusion (extracellular to periplasm) | Butyrate (n-C4:0) [extracellular space] <=> Butyrate (n-C4:0) [periplasm] | several | - | fig_6666666_879901_peg_1602 or fig_6666666_879901_peg_308 | -
CA2tex: Calcium (Ca+2) transport via diffusion (extracellular to periplasm) | Calcium [extracellular space] <=> Calcium [periplasm] | several | 3.6.3.8 | fig_6666666_879901_peg_1602 or fig_6666666_879901_peg_308 | -
CD2tex: Cadmium (Cd+2) transport via diffusion (extracellular to periplasm) | Cadmium [extracellular space] <=> Cadmium [periplasm] | several | - | fig_6666666_879901_peg_1602 or fig_6666666_879901_peg_308 | -
CGLYtex: L-Cysteinylglycine transport via diffusion (extracellular to periplasm) | Cys-Gly [extracellular space] <=> Cys-Gly [periplasm] | several | - | fig_6666666_879901_peg_1602 | -
CHLtex: Choline transport via diffusion (extracellular to periplasm) | Choline [extracellular space] <=> Choline [periplasm] | several | - | fig_6666666_879901_peg_1602 | -
CHTBStex: Chitobiose transport via diffusion (extracellular to periplasm) | N,N'-diacetylchitobiose [extracellular space] <=> N,N'-diacetylchitobiose [periplasm] | several | - | fig_6666666_879901_peg_1602 | -
CLtex: Chloride (Cl-1) transport via diffusion (extracellular to periplasm) | Chloride [extracellular space] <=> Chloride [periplasm] | several | - | fig_6666666_879901_peg_1602 or fig_6666666_879901_peg_308 | -
CMtex: Chloramphenicol transport via diffusion (extracellular to periplasm) | Chloramphenicol [extracellular space] <=> Chloramphenicol [periplasm] | several | - | fig_6666666_879901_peg_1602 | -
CO2tex: CO2 transport via diffusion (extracellular to periplasm) | CO2 [extracellular space] <=> CO2 [periplasm] | several | - | fig_6666666_879901_peg_1602 or fig_6666666_879901_peg_308 | -
COBALT2tex: Cobalt (Co+2) transport via diffusion (extracellular to periplasm) | Co2+ [extracellular space] <=> Co2+ [periplasm] | several | - | fig_6666666_879901_peg_1602 or fig_6666666_879901_peg_308 | -
CRNtex: L-carnitine transport via diffusion (extracellular to periplasm) | L-Carnitine [extracellular space] <=> L-Carnitine [periplasm] | several | - | fig_6666666_879901_peg_1602 | -
CU2tex: Copper (Cu+2) transport via diffusion (extracellular to periplasm) | Cu2+ [extracellular space] <=> Cu2+ [periplasm] | several | - | fig_6666666_879901_peg_1602 or fig_6666666_879901_peg_308 | -
CYNTtex: Cyanate transport via diffusion (extracellular to periplasm) | Cyanate [extracellular space] <=> Cyanate [periplasm] | several | - | fig_6666666_879901_peg_1602 | -
CYStex: L-cysteine transport via diffusion (extracellular to periplasm) | L-Cysteine [extracellular space] <=> L-Cysteine [periplasm] | several | - | fig_6666666_879901_peg_1602 | -
CYTDtex: Cytidine transport via diffusion (extracellular to periplasm) | Cytidine [extracellular space] <=> Cytidine [periplasm] | several | - | fig_6666666_879901_peg_1602 | -
DALAtex: D-Alanine transport via diffusion (extracellular to periplasm) | D-Alanine [extracellular space] <=> D-Alanine [periplasm] | several | - | fig_6666666_879901_peg_1602 | -
DAPtex: 1,5-Diaminopentane transport via diffusion (extracellular to periplasm) | 1,5-Diaminopentane [extracellular space] <=> 1,5-Diaminopentane [periplasm] | several | - | fig_6666666_879901_peg_1602 | -
DARBtex: D-arabinose transport via diffusion (extracellular to periplasm) | D Arabinose [extracellular space] <=> D Arabinose [periplasm] | several | - | fig_6666666_879901_peg_1602 or fig_6666666_879901_peg_2962 | -
DCAtex: Decanoate transport via diffusion (extracellular to periplasm) | Decanoate (n-C10:0) [extracellular space] <=> Decanoate (n-C10:0) [periplasm] | several | - | fig_6666666_879901_peg_1602 | -
DDGLCNtex: 2-dehydro-3-deoxy-D-gluconate transport via diffusion (extracellular to periplasm) | 2-Dehydro-3-deoxy-D-gluconate [extracellular space] <=> 2-Dehydro-3-deoxy-D-gluconate [periplasm] | several | - | fig_6666666_879901_peg_1602 | -
D_LACtex: D-lactate transport via diffusion (extracellular to periplasm) | D-Lactate [extracellular space] <=> D-Lactate [periplasm] | several | - | fig_6666666_879901_peg_1602 | -
DMSOtex: Dimethyl sulfoxide transport via diffusion (extracellular to periplasm) | Dimethyl sulfoxide [extracellular space] <=> Dimethyl sulfoxide [periplasm] | several | - | fig_6666666_879901_peg_1602 | -
DMStex: Dimethyl sulfide transport via diffusion (extracellular to periplasm) | Dimethyl sulfide [extracellular space] <=> Dimethyl sulfide [periplasm] | several | - | fig_6666666_879901_peg_1602 | -
DOPAtex: Dopamine transport via diffusion (extracellular to periplasm) | Dopamine [extracellular space] <=> Dopamine [periplasm] | several | - | fig_6666666_879901_peg_1602 | -
DOXRBCNtex: Doxorubicin transport via diffusion (extracellular to periplasm) | Doxorubicin [extracellular space] <=> Doxorubicin [periplasm] | several | - | fig_6666666_879901_peg_1602 | -
DRIBtex: Deoxyribose transport via diffusion extracellular to periplasm | Deoxyribose [extracellular space] <=> Deoxyribose [periplasm] | several | - | fig_6666666_879901_peg_1602 | -
ETOHtex: Ethanol transport via diffusion (extracellular to periplasm) | Ethanol [extracellular space] <=> Ethanol [periplasm] | several | - | fig_6666666_879901_peg_1602 or fig_6666666_879901_peg_308 | -
FALDtex: Formaldehyde transport via diffusion (extracellular to periplasm) | Formaldehyde [extracellular space] <=> Formaldehyde [periplasm] | several | - | fig_6666666_879901_peg_1602 | -
FE2tex: Iron (II) transport via diffusion (extracellular to periplasm) | Fe2+ [extracellular space] <=> Fe2+ [periplasm] | several | - | fig_6666666_879901_peg_1602 or fig_6666666_879901_peg_308 | -
FE3tex: Iron (III) transport via diffusion (extracellular to periplasm) | Fe3+ [extracellular space] <=> Fe3+ [periplasm] | several | - | fig_6666666_879901_peg_1602 or fig_6666666_879901_peg_308 | -
FOAMtex: Formamide transport via diffusion extracellular to periplasm | Formamide [extracellular space] <=> Formamide [periplasm] | several | - | fig_6666666_879901_peg_1602 | -
FORtex: Formate transport via diffusion (extracellular to periplasm) | Formate [extracellular space] <=> Formate [periplasm] | several | - | fig_6666666_879901_peg_1602 or fig_6666666_879901_peg_308 | -
FRUtex: D-fructose transport via diffusion (extracellular to periplasm) | D-Fructose [extracellular space] <=> D-Fructose [periplasm] | several | - | fig_6666666_879901_peg_1602 | -
FRUURtex: D-fructuronate transport via diffusion (extracellular) | D-Fructuronate [extracellular space] <=> D-Fructuronate [periplasm] | several | - | fig_6666666_879901_peg_1602 | -
FUCtex: L-fucose transport via diffusion (extracellular to periplasm) | L-Fucose [extracellular space] <=> L-Fucose [periplasm] | several | - | fig_6666666_879901_peg_1602 | -
FUMtex: Fumarate transport via diffusion (extracellular to periplasm) | Fumarate [extracellular space] <=> Fumarate [periplasm] | several | - | fig_6666666_879901_peg_1602 | -
FUSAtex: Fusidic acid transport via diffusion (extracellular to periplasm) | Fusidic acid [extracellular space] <=> Fusidic acid [periplasm] | several | - | fig_6666666_879901_peg_1602 | -
G3PCtex: Glycero-3-phosphocholine transport via diffusion (extracellular to periplasm) | Sn-Glycero-3-phosphocholine [extracellular space] <=> Sn-Glycero-3-phosphocholine [periplasm] | several | - | fig_6666666_879901_peg_1602 | -
G3PEtex: Glycero-3-phosphoethanolamine transport via diffusion (extracellular to periplasm) | Sn-Glycero-3-phosphoethanolamine [extracellular space] <=> Sn-Glycero-3-phosphoethanolamine [periplasm] | several | - | fig_6666666_879901_peg_1602 | -
G3PGtex: Glycerophoglycerol transport via diffusion (extracellular to periplasm) | Glycerophosphoglycerol [extracellular space] <=> Glycerophosphoglycerol [periplasm] | several | - | fig_6666666_879901_peg_1602 | -
G3PItex: Glycero-3-phospho-1-inositol transport via diffusion (extracellular to periplasm) | Sn-Glycero-3-phospho-1-inositol [extracellular space] <=> Sn-Glycero-3-phospho-1-inositol [periplasm] | several | - | fig_6666666_879901_peg_1602 | -
G3PStex: Glycerophosphserine transport via diffusion (extracellular to periplasm) | Glycerophosphoserine [extracellular space] <=> Glycerophosphoserine [periplasm] | several | - | fig_6666666_879901_peg_1602 | -
GALBDtex: Beta D-galactose transport via diffusion (extracellular to periplasm) | Beta D-Galactose [extracellular space] <=> Beta D-Galactose [periplasm] | several | - | fig_6666666_879901_peg_1602 | -
GALCTNtex: D-galactonate transport via diffusion (extracellular to periplasm) | D-Galactonate [extracellular space] <=> D-Galactonate [periplasm] | several | - | fig_6666666_879901_peg_1602 | -
GALCTtex: D-galactarte transport via diffusion (extracellular to periplasm) | D-Galactarate [extracellular space] <=> D-Galactarate [periplasm] | several | - | fig_6666666_879901_peg_1602 | -
GALtex: D-galactose transport via diffusion (extracellular to periplasm) | D-Galactose [extracellular space] <=> D-Galactose [periplasm] | several | - | fig_6666666_879901_peg_1602 | -
GALTtex: Galactitol transport via diffusion (extracellular to periplasm) | Galactitol [extracellular space] <=> Galactitol [periplasm] | several | - | fig_6666666_879901_peg_1602 | -
GALURtex: D-galacturonate transport via diffusion (extracellular to periplasm) | D-Galacturonate [extracellular space] <=> D-Galacturonate [periplasm] | several | - | fig_6666666_879901_peg_1602 or fig_6666666_879901_peg_308 | -
GAMtex: D-glucosamine transport via diffusion (extracellular to periplasm) | D-Glucosamine [extracellular space] <=> D-Glucosamine [periplasm] | several | - | fig_6666666_879901_peg_1602 | -
GBBTNtex: Gamma-butyrobetaine transport via diffusion (extracellular to periplasm) | Gamma-butyrobetaine [extracellular space] <=> Gamma-butyrobetaine [periplasm] | several | - | fig_6666666_879901_peg_1602 | -
GLCNtex: D-gluconate transport via diffusion (extracellular to periplasm) | D-Gluconate [extracellular space] <=> D-Gluconate [periplasm] | several | - | fig_6666666_879901_peg_1602 | -
GLCRtex: D-glucarate transport via diffusion (extracellular to periplasm) | D-Glucarate [extracellular space] <=> D-Glucarate [periplasm] | several | - | fig_6666666_879901_peg_1602 | -
GLCtex: Glucose transport via diffusion (extracellular to periplasm) | D-Glucose [extracellular space] <=> D-Glucose [periplasm] | several | - | fig_6666666_879901_peg_1602 or fig_6666666_879901_peg_2645 or fig_6666666_879901_peg_857 | -
GLCUR1Ptex: D-glucuronate 1-phosphate transport via diffusion (extracellular to periplasm) | D-Glucuronate 1-phosphate [extracellular space] <=> D-Glucuronate 1-phosphate [periplasm] | several | - | fig_6666666_879901_peg_1602 | -
GLCURtex: D-glucuronat transport via diffusion (extracellular to periplasm) | D-Glucuronate [extracellular space] <=> D-Glucuronate [periplasm] | several | - | fig_6666666_879901_peg_1602 or fig_6666666_879901_peg_308 | -
GLNtex: L-glutamine transport via diffusion (extracellular to periplasm) | L-Glutamine [extracellular space] <=> L-Glutamine [periplasm] | several | - | fig_6666666_879901_peg_1602 | -
GLUtex: L-glutamate transport via diffusion (extracellular to periplasm) | L-Glutamate [extracellular space] <=> L-Glutamate [periplasm] | several | - | fig_6666666_879901_peg_1602 | -
GLYBtex: Glycine betaine transport via diffusion (extracellular to periplasm) | Glycine betaine [extracellular space] <=> Glycine betaine [periplasm] | several | - | fig_6666666_879901_peg_1602 | -
GLYC2Ptex: Glycerol-2-phosphate transport via diffusion (extracellular to periplasm) | Glycerol 2-phosphate [extracellular space] <=> Glycerol 2-phosphate [periplasm] | several | - | fig_6666666_879901_peg_1602 | -
GLYC3Ptex: Glycerol-3-phosphate transport via diffusion (extracellular to periplasm) | Glycerol 3-phosphate [extracellular space] <=> Glycerol 3-phosphate [periplasm] | several | - | fig_6666666_879901_peg_1602 | -
GLYCLTtex: Glycolate transport via diffusion (extracellular to periplasm) | Glycolate [extracellular space] <=> Glycolate [periplasm] | several | - | fig_6666666_879901_peg_1602 | -
GLYCtex: Glycerol transport via diffusion (extracellular to periplasm) | Glycerol [extracellular space] <=> Glycerol [periplasm] | several | - | fig_6666666_879901_peg_1602 or fig_6666666_879901_peg_308 | -
GLYtex: Glycine transport via diffusion (extracellular to periplasm) | Glycine [extracellular space] <=> Glycine [periplasm] | several | - | fig_6666666_879901_peg_1602 | -
GTHRDtex: Glutathione transport via diffusion (extracellular to periplasm) | Reduced glutathione [extracellular space] <=> Reduced glutathione [periplasm] | several | - | fig_6666666_879901_peg_1602 | -
H2O2tex: Hydrogen peroxide transport via diffusion (external) | Hydrogen peroxide [extracellular space] <=> Hydrogen peroxide [periplasm] | several | - | fig_6666666_879901_peg_1602 | -
H2Otex: H2O transport via diffusion (extracellular to periplasm) | H2O [extracellular space] <=> H2O [periplasm] | several | - | fig_6666666_879901_peg_1530 or fig_6666666_879901_peg_1602 or fig_6666666_879901_peg_308 (can also be spontaneous) | -
H2Stex: H2s transport via diffusion (extracellular to periplasm) | Hydrogen sulfide [extracellular space] <=> Hydrogen sulfide [periplasm] | several | - | fig_6666666_879901_peg_1602 | -
H2tex: Hydrogen transport via diffusion (extracellular to periplasm) | H2 [extracellular space] <=> H2 [periplasm] | several | - | fig_6666666_879901_peg_1602 or fig_6666666_879901_peg_308 | -
HIStex: L-histidine transport via diffusion (extracellular to periplasm) | L-Histidine [extracellular space] <=> L-Histidine [periplasm] | several | - | fig_6666666_879901_peg_1602 | -
HOMtex: L-homoserine transport via diffusion (extracellular to periplasm) | L-Homoserine [extracellular space] <=> L-Homoserine [periplasm] | several | - | fig_6666666_879901_peg_1602 | -
Htex: Proton transport via diffusion (extracellular to periplasm) | H+ [extracellular space] <=> H+ [periplasm] | several | - | fig_6666666_879901_peg_1602 or fig_6666666_879901_peg_308 | -
HXAtex: Hexanoate transport via diffusion (extracellular to periplasm) | Hexanoate (n-C6:0) [extracellular space] <=> Hexanoate (n-C6:0) [periplasm] | several | - | fig_6666666_879901_peg_1602 | -
HYXNtex: Hypoxanthine transport via diffusion (extracellular to periplasm) | Hypoxanthine [extracellular space] <=> Hypoxanthine [periplasm] | several | - | fig_6666666_879901_peg_1602 or fig_6666666_879901_peg_308 | -
ILEtex: L-isoleucine transport via diffusion (extracellular to periplasm) | L-Isoleucine [extracellular space] <=> L-Isoleucine [periplasm] | several | - | fig_6666666_879901_peg_1602 or fig_6666666_879901_peg_308 | -
INDOLEtex: Indole transport via diffusion (extracellular to periplasm) | Indole [extracellular space] <=> Indole [periplasm] | several | - | fig_6666666_879901_peg_1602 | -
INSTtex: Inositol transport via diffusion (extracellular to periplasm) | Myo-Inositol [extracellular space] <=> Myo-Inositol [periplasm] | several | - | fig_6666666_879901_peg_1602 | -
Ktex: Potassium transport via diffusion (extracellular to periplasm) | Potassium [extracellular space] <=> Potassium [periplasm] | several | - | fig_6666666_879901_peg_1602 or fig_6666666_879901_peg_308 | -
LALADGLUtex: L-alanyl-D-glutamate transport via diffusion (extracellular to periplasm) | L-alanine-D-glutamate [extracellular space] <=> L-alanine-D-glutamate [periplasm] | several | - | fig_6666666_879901_peg_1602 | -
LALALGLUtex: L-alanyl-L-glutamate transport via diffusion (extracellular to periplasm) | L-alanine-L-glutamate [extracellular space] <=> L-alanine-L-glutamate [periplasm] | several | - | fig_6666666_879901_peg_1602 | -
LCTStex: Lactose transport via diffusion (extracellular to periplasm) | Lactose [extracellular space] <=> Lactose [periplasm] | several | - | fig_6666666_879901_peg_1602 | -
LEUtex: L-leucine transport via diffusion (extracellular to periplasm) | L-Leucine [extracellular space] <=> L-Leucine [periplasm] | several | - | fig_6666666_879901_peg_1602 or fig_6666666_879901_peg_308 | -
L_LACtex: L-lactate transport via diffusion (extracellular to periplasm) | L-Lactate [extracellular space] <=> L-Lactate [periplasm] | several | - | fig_6666666_879901_peg_1602 | -
LYStex: L-lysine transport via diffusion (extracellular to periplasm) | L-Lysine [extracellular space] <=> L-Lysine [periplasm] | several | - | fig_6666666_879901_peg_1602 or fig_6666666_879901_peg_308 | -
MALDtex: D-Malate transport via diffusion (extracellular to periplasm) | D-Malate [extracellular space] <=> D-Malate [periplasm] | several | - | fig_6666666_879901_peg_1602 | -
MALtex: Malate transport via diffusion (extracellular to periplasm) | L-Malate [extracellular space] <=> L-Malate [periplasm] | several | - | fig_6666666_879901_peg_1602 | -
MANtex: D-mannose transport via diffusion (extracellular to periplasm) | D-Mannose [extracellular space] <=> D-Mannose [periplasm] | several | - | fig_6666666_879901_peg_1602 | -
MELIBtex: Melibiose transport via diffusion (extracellular to periplasm) | Melibiose [extracellular space] <=> Melibiose [periplasm] | several | - | fig_6666666_879901_peg_1602 | -
MEOHtex: Methanol transport via diffusion (extracellular to periplasm) | Methanol [extracellular space] <=> Methanol [periplasm] | several | - | fig_6666666_879901_peg_1602 or fig_6666666_879901_peg_308 | -
METtex: L-methionine transport via diffusion (extracellular to periplasm) | L-Methionine [extracellular space] <=> L-Methionine [periplasm] | several | - | fig_6666666_879901_peg_1602 | -
MG2tex: Magnesium (Mg+2) transport via diffusion (extracellular to periplasm) | Magnesium [extracellular space] <=> Magnesium [periplasm] | several | - | fig_6666666_879901_peg_1602 or fig_6666666_879901_peg_308 | -
MINCYCtex: Minocycline transport via diffusion (extracellular to periplasm) | Minocycline [extracellular space] <=> Minocycline [periplasm] | several | - | fig_6666666_879901_peg_1602 | -
MNLtex: Mannitol transport via diffusion (extracellular to periplasm) | D-Mannitol [extracellular space] <=> D-Mannitol [periplasm] | several | - | fig_6666666_879901_peg_1602 | -
MNtex: Manganese (Mn+2) transport via diffusion (extracellular to periplasm) | Mn2+ [extracellular space] <=> Mn2+ [periplasm] | several | - | fig_6666666_879901_peg_1602 or fig_6666666_879901_peg_308 | -
MOBDtex: Molybdate transport via diffusion (extracellular to periplasm) | Molybdate [extracellular space] <=> Molybdate [periplasm] | several | - | fig_6666666_879901_peg_1602 or fig_6666666_879901_peg_308 | -
N2Otex: Nitrious oxide transport via diffusion (extracellular to periplasm) | Nitrous oxide [extracellular space] <=> Nitrous oxide [periplasm] | several | - | fig_6666666_879901_peg_1602 | -
NACtex: Nicotinic acid transport via diffusion (extracellular to periplasm) | Nicotinate [extracellular space] <=> Nicotinate [periplasm] | several | - | fig_6666666_879901_peg_1602 | -
NAtex: Sodium transport via diffusion (extracellular to periplasm) | Sodium [extracellular space] <=> Sodium [periplasm] | several | - | fig_6666666_879901_peg_1602 or fig_6666666_879901_peg_308 | -
NH4tex: Ammonia transport via diffusion (extracellular to periplasm) | Ammonium [extracellular space] <=> Ammonium [periplasm] | several | - | fig_6666666_879901_peg_1602 or fig_6666666_879901_peg_308 (can also be spontaneous) | -
NI2tex: Nickel transport via diffusion (extracellular to periplasm) | Nickel [extracellular space] <=> Nickel [periplasm] | several | - | fig_6666666_879901_peg_1602 or fig_6666666_879901_peg_308 | -
NMNtex: NMN transport via diffusion (extracellular to periplasm) | NMN [extracellular space] <=> NMN [periplasm] | several | - | fig_6666666_879901_peg_1602 | -
NO2tex: Nitrite transport via diffusion (extracellular to periplasm) | Nitrite [extracellular space] <=> Nitrite [periplasm] | several | - | fig_6666666_879901_peg_1602 or fig_6666666_879901_peg_308 | -
NO3tex: Nitrate transport via diffusion (extracellular to periplasm) | Nitrate [extracellular space] <=> Nitrate [periplasm] | several | - | fig_6666666_879901_peg_1602 or fig_6666666_879901_peg_308 | -
NOtex: Nitric oxide transport via diffusion (extracellular to periplasm) | Nitric oxide [extracellular space] <=> Nitric oxide [periplasm] | several | - | fig_6666666_879901_peg_1602 | -
O2tex: Oxygen transport via diffusion (extracellular to periplasm) | O2 [extracellular space] <=> O2 [periplasm] | several | - | fig_6666666_879901_peg_1602 | -
OAAtex: Oxaloacetate transport via diffusion extracellular to periplasm | Oxaloacetate [extracellular space] <=> Oxaloacetate [periplasm] | several | 5.3.2.2 | fig_6666666_879901_peg_1602 | -
OCTAtex: Octanoate transport via diffusion (extracellular to periplasm) | Octanoate (n-C8:0) [extracellular space] <=> Octanoate (n-C8:0) [periplasm] | several | - | fig_6666666_879901_peg_1602 | -
ORNtex: Ornithine transport via diffusion (extracellular to periplasm) | Ornithine [extracellular space] <=> Ornithine [periplasm] | several | - | fig_6666666_879901_peg_1602 | -
OROTtex: Orotate transport via diffusion (extracellular to periplasm) | Orotate [extracellular space] <=> Orotate [periplasm] | several | - | fig_6666666_879901_peg_1602 | -
PACALDtex: Phenethylacetaldehyde transport via diffusion (extracellular to periplasm) | Phenylacetaldehyde [extracellular space] <=> Phenylacetaldehyde [periplasm] | several | - | fig_6666666_879901_peg_1602 | -
PHEtex: L-phenylalanine transport via diffusion (extracellular to periplasm) | L-Phenylalanine [extracellular space] <=> L-Phenylalanine [periplasm] | several | - | fig_6666666_879901_peg_1602 | -
PItex: Phosphate transport via diffusion (extracellular to periplasm) | Phosphate [extracellular space] <=> Phosphate [periplasm] | several | - | fig_6666666_879901_peg_1602 or fig_6666666_879901_peg_308 | -
PNTOtex: Pantothenate transport via diffusion (extracellular to periplasm) | (R)-Pantothenate [extracellular space] <=> (R)-Pantothenate [periplasm] | several | - | fig_6666666_879901_peg_1602 | -
PPAtex: Propionate transport via diffusion | Propionate (n-C3:0) [extracellular space] <=> Propionate (n-C3:0) [periplasm] | several | - | fig_6666666_879901_peg_1602 or fig_6666666_879901_peg_308 | -
PROGLYtex: L-Prolinylglycine transport via diffusion (extracellular to periplasm) | L-Prolinylglycine [extracellular space] <=> L-Prolinylglycine [periplasm] | several | - | fig_6666666_879901_peg_1602 | -
PROtex: L-proline transport via diffusion (extracellular to periplasm) | L-Proline [extracellular space] <=> L-Proline [periplasm] | several | - | fig_6666666_879901_peg_1602 | -
PTRCtex: Putrescine transport via diffusion (extracellular to periplasm) | Putrescine [extracellular space] <=> Putrescine [periplasm] | several | - | fig_6666666_879901_peg_1602 | -
PYDAMtex: Pyridoxamine transport via diffusion (extracellular) | Pyridoxamine [extracellular space] <=> Pyridoxamine [periplasm] | several | - | fig_6666666_879901_peg_1602 | -
PYDXNtex: Pyridoxine transport via diffusion (extracellular) | Pyridoxine [extracellular space] <=> Pyridoxine [periplasm] | several | - | fig_6666666_879901_peg_1602 | -
PYRtex: Pyruvate transport via diffusion (extracellular to periplasm) | Pyruvate [extracellular space] <=> Pyruvate [periplasm] | several | - | fig_6666666_879901_peg_1602 or fig_6666666_879901_peg_308 | -
QUIN2tex: Quinate transport via diffusion (extracellular to periplasm) | Quinate [extracellular space] <=> Quinate [periplasm] | several | - | fig_6666666_879901_peg_1602 | -
RAFFtex: Raffinose transport transport via diffusion extracellular to periplasm | Raffinose [extracellular space] <=> Raffinose [periplasm] | several | - | fig_6666666_879901_peg_1602 or fig_6666666_879901_peg_2962 | -
RIBtex: Ribose transport via diffusion (extracellular to periplasm) | D-Ribose [extracellular space] <=> D-Ribose [periplasm] | several | - | fig_6666666_879901_peg_1602 | -
SALCNtex: Salicin transport transport via diffusion extracellular to periplasm | Salicin [extracellular space] <=> Salicin [periplasm] | several | - | fig_6666666_879901_peg_1602 or fig_6666666_879901_peg_2962 | -
SERtex: L-serine transport via diffusion (extracellular to periplasm) | L-Serine [extracellular space] <=> L-Serine [periplasm] | several | - | fig_6666666_879901_peg_1602 | -
SO3tex: Sulfite transport via diffusion (extracellular to periplasm) | Sulfite [extracellular space] <=> Sulfite [periplasm] | several | - | fig_6666666_879901_peg_1602 or fig_6666666_879901_peg_308 | -
SO4tex: Sulfate transport via diffusion (extracellular to periplasm) | Sulfate [extracellular space] <=> Sulfate [periplasm] | several | - | fig_6666666_879901_peg_1602 or fig_6666666_879901_peg_308 | -
SPMDtex: Spermidine transport via diffusion (extracellular to periplasm) | Spermidine [extracellular space] <=> Spermidine [periplasm] | several | - | fig_6666666_879901_peg_1602 | -
SUCCtex: Succinate transport via diffusion (extracellular to periplasm) | Succinate [extracellular space] <=> Succinate [periplasm] | several | - | fig_6666666_879901_peg_1602 | -
SUCRtex: Sucrose transport transport via diffusion (extracellular to periplasm) | Sucrose [extracellular space] <=> Sucrose [periplasm] | several | - | fig_6666666_879901_peg_1602 or fig_6666666_879901_peg_2654 | -
TARTRDtex: D-tartrate transport via diffusion (extracellular to periplasm) | D-tartrate [extracellular space] <=> D-tartrate [periplasm] | several | - | fig_6666666_879901_peg_1602 | -
TARTRtex: Tartrate transport via diffusion (extracellular to periplasm) | L-tartrate [extracellular space] <=> L-tartrate [periplasm] | several | - | fig_6666666_879901_peg_1602 | -
TAURtex: Taurine transport via diffusion (extracellular to periplasm) | Taurine [extracellular space] <=> Taurine [periplasm] | several | - | fig_6666666_879901_peg_1602 or fig_6666666_879901_peg_308 | -
TETtex: Tetrathionate transport via diffusion extracellular to periplasm | Tetrathionate [extracellular space] <=> Tetrathionate [periplasm] | several | - | fig_6666666_879901_peg_1602 | -
THMDtex: Thymidine transport via diffusion (extracellular to periplasm) | Thymidine [extracellular space] <=> Thymidine [periplasm] | several | - | fig_6666666_879901_peg_1602 | -
THMtex: Thiamine transport via diffusion (extracellular to periplasm) | Thiamin [extracellular space] <=> Thiamin [periplasm] | several | - | fig_6666666_879901_peg_1602 | -
THRtex: L-threonine transport via diffusion (extracellular to periplasm) | L-Threonine [extracellular space] <=> L-Threonine [periplasm] | several | - | fig_6666666_879901_peg_1602 | -
TMAOtex: Trimethylamine N-oxide transport via diffusion (extracellular to periplasm) | Trimethylamine N-oxide [extracellular space] <=> Trimethylamine N-oxide [periplasm] | several | - | fig_6666666_879901_peg_1602 | -
TMAtex: Trimethylamine transport via diffusion (extracellular to periplasm) | Trimethylamine [extracellular space] <=> Trimethylamine [periplasm] | several | - | fig_6666666_879901_peg_1602 | -
TREtex: Trehalose transport via diffusion (extracellular to periplasm) | Trehalose [extracellular space] <=> Trehalose [periplasm] | several | - | fig_6666666_879901_peg_1602 | -
TRPtex: L-tryptophan transport via diffusion (extracellular to periplasm) | L-Tryptophan [extracellular space] <=> L-Tryptophan [periplasm] | several | - | fig_6666666_879901_peg_1602 | -
TSULtex: Thiosulfate transport via diffusion (extracellular to periplasm) | Thiosulfate [extracellular space] <=> Thiosulfate [periplasm] | several | - | fig_6666666_879901_peg_1602 or fig_6666666_879901_peg_308 | -
TTRCYCtex: Tetracycline transport via diffusion (extracellular to periplasm) | Tetracycline [extracellular space] <=> Tetracycline [periplasm] | several | - | fig_6666666_879901_peg_1602 | -
TYRtex: L-tyrosine transport via diffusion (extracellular to periplasm) | L-Tyrosine [extracellular space] <=> L-Tyrosine [periplasm] | several | - | fig_6666666_879901_peg_1602 | -
UDPGLCURtex: UDP-D-glucuronate transport via diffusion (extracellular to periplasm) | UDP-D-glucuronate [extracellular space] <=> UDP-D-glucuronate [periplasm] | several | - | fig_6666666_879901_peg_1602 | -
UMPtex: UMP transport via diffusion (extracellular to periplasm) | UMP [extracellular space] <=> UMP [periplasm] | several | - | fig_6666666_879901_peg_1602 | -
UREAtex: Urea transport via diffusion (extracellular to periplasm) | Urea [extracellular space] <=> Urea [periplasm] | several | - | fig_6666666_879901_peg_1602 | -
VALtex: L-valine transport via diffusion (extracellular to periplasm) | L-Valine [extracellular space] <=> L-Valine [periplasm] | several | - | fig_6666666_879901_peg_1602 or fig_6666666_879901_peg_308 | -
XANtex: Xanthine transport via diffusion (extracellular to periplasm) | Xanthine [extracellular space] <=> Xanthine [periplasm] | several | - | fig_6666666_879901_peg_1602 | -
XTSNtex: Xanthosine transport via diffusion (extracellular to periplasm) | Xanthosine [extracellular space] <=> Xanthosine [periplasm] | several | - | fig_6666666_879901_peg_1602 | -
XYLtex: D-xylose transport via diffusion (extracellular to periplasm) | D-Xylose [extracellular space] <=> D-Xylose [periplasm] | several | - | fig_6666666_879901_peg_1602 | -
Zn2tex: Zinc (Zn+2) transport via diffusion (extracellular to periplasm) | Zinc [extracellular space] <=> Zinc [periplasm] | several | - | fig_6666666_879901_peg_1602 or fig_6666666_879901_peg_308 | -

Genes: fig_6666666_879901_peg_1602, fig_6666666_879901_peg_2962, fig_6666666_879901_peg_308, fig_6666666_879901_peg_2645, fig_6666666_879901_peg_857, fig_6666666_879901_peg_1530, fig_6666666_879901_peg_2654